Fatty acid metabolism - Mesoterricola sediminis
KEGG pathway msea01212
Organism: Mesoterricola sediminis (Prokaryotes > Bacteria > Acidobacteriota > Mesoterricola)
Genes are placed on KEGG's reference pathway by orthology. The organism may not use every step.
Class: Pathway map

Fatty acid biosynthesis, elongation (module M00083, complete in this genome)
1. Acetyl-[acyl-carrier protein] + Malonyl-[acyl-carrier protein] => Acetoacetyl-[acp]. Acetyl-[acyl-carrier protein] + Malonyl-[acyl-carrier protein] <=> Acetoacetyl-[acp] + CO2 + Acyl-carrier protein (R04355, EC 2.3.1.179). Catalysed by 3-oxoacyl-[acyl-carrier-protein] synthase II: fabF (METESE_06310), METESE_26560.
2. Acetoacetyl-[acp] => (3R)-3-Hydroxybutanoyl-[acyl-carrier protein]. (3R)-3-Hydroxybutanoyl-[acyl-carrier protein] + NADP+ <=> Acetoacetyl-[acp] + NADPH + H+ (R04533, EC 1.1.1.100). Catalysed by 3-oxoacyl-[acyl-carrier protein] reductase: fabG_1 (METESE_02170), METESE_03280, fabG_2 (METESE_06350), METESE_10810, fabG_3 (METESE_24970), fabG_4 (METESE_27470).
3. (3R)-3-Hydroxybutanoyl-[acyl-carrier protein] => But-2-enoyl-[acyl-carrier protein]. (3R)-3-Hydroxybutanoyl-[acyl-carrier protein] <=> But-2-enoyl-[acyl-carrier protein] + H2O (R04428, EC 4.2.1.59). Catalysed by 3-hydroxyacyl-[acyl-carrier-protein] dehydratase: fabZ (METESE_19470).
4. But-2-enoyl-[acyl-carrier protein] => Butyryl-[acp]. Butyryl-[acp] + NAD+ <=> But-2-enoyl-[acyl-carrier protein] + NADH + H+ (R04429, EC 1.3.1.9). Catalysed by enoyl-[acyl-carrier protein] reductase I: METESE_36330. Alternatively: Butyryl-[acp] + NADP+ <=> But-2-enoyl-[acyl-carrier protein] + NADPH + H+ (R04430, EC 1.3.1.10). Catalysed by enoyl-[acyl-carrier protein] reductase I: METESE_36330.
5. Butyryl-[acp] + Malonyl-[acyl-carrier protein] => 3-Oxohexanoyl-[acp]. Butyryl-[acp] + Malonyl-[acyl-carrier protein] <=> 3-Oxohexanoyl-[acp] + CO2 + Acyl-carrier protein (R04952, EC 2.3.1.179). Catalysed by 3-oxoacyl-[acyl-carrier-protein] synthase II: fabF, METESE_26560.
6. 3-Oxohexanoyl-[acp] => (3R)-3-Hydroxyhexanoyl-[acyl-carrier protein]. (3R)-3-Hydroxyhexanoyl-[acyl-carrier protein] + NADP+ <=> 3-Oxohexanoyl-[acp] + NADPH + H+ (R04953, EC 1.1.1.100). Catalysed by 3-oxoacyl-[acyl-carrier protein] reductase: fabG_1, METESE_03280, fabG_2, METESE_10810, fabG_3, fabG_4.
7. (3R)-3-Hydroxyhexanoyl-[acyl-carrier protein] => trans-Hex-2-enoyl-[acp]. (3R)-3-Hydroxyhexanoyl-[acyl-carrier protein] <=> trans-Hex-2-enoyl-[acp] + H2O (R04954, EC 4.2.1.59). Catalysed by 3-hydroxyacyl-[acyl-carrier-protein] dehydratase: fabZ.
8. trans-Hex-2-enoyl-[acp] => Hexanoyl-[acp]. Hexanoyl-[acp] + NAD+ <=> trans-Hex-2-enoyl-[acp] + NADH + H+ (R04955, EC 1.3.1.9). Catalysed by enoyl-[acyl-carrier protein] reductase I: METESE_36330. Alternatively: Hexanoyl-[acp] + NADP+ <=> trans-Hex-2-enoyl-[acp] + NADPH + H+ (R04956, EC 1.3.1.10). Catalysed by enoyl-[acyl-carrier protein] reductase I: METESE_36330.
9. Hexanoyl-[acp] + Malonyl-[acyl-carrier protein] => 3-Oxooctanoyl-[acp]. Hexanoyl-[acp] + Malonyl-[acyl-carrier protein] <=> 3-Oxooctanoyl-[acp] + CO2 + Acyl-carrier protein (R04957, EC 2.3.1.179). Catalysed by 3-oxoacyl-[acyl-carrier-protein] synthase II: fabF, METESE_26560.
10. 3-Oxooctanoyl-[acp] => (3R)-3-Hydroxyoctanoyl-[acyl-carrier protein]. (3R)-3-Hydroxyoctanoyl-[acyl-carrier protein] + NADP+ <=> 3-Oxooctanoyl-[acp] + NADPH + H+ (R04536, EC 1.1.1.100). Catalysed by 3-oxoacyl-[acyl-carrier protein] reductase: fabG_1, METESE_03280, fabG_2, METESE_10810, fabG_3, fabG_4.
11. (3R)-3-Hydroxyoctanoyl-[acyl-carrier protein] => trans-Oct-2-enoyl-[acp]. (3R)-3-Hydroxyoctanoyl-[acyl-carrier protein] <=> trans-Oct-2-enoyl-[acp] + H2O (R04537, EC 4.2.1.59). Catalysed by 3-hydroxyacyl-[acyl-carrier-protein] dehydratase: fabZ.
12. trans-Oct-2-enoyl-[acp] => Octanoyl-[acp]. Octanoyl-[acp] + NAD+ <=> trans-Oct-2-enoyl-[acp] + NADH + H+ (R04958, EC 1.3.1.9). Catalysed by enoyl-[acyl-carrier protein] reductase I: METESE_36330. Alternatively: Octanoyl-[acp] + NADP+ <=> trans-Oct-2-enoyl-[acp] + NADPH + H+ (R04959, EC 1.3.1.10). Catalysed by enoyl-[acyl-carrier protein] reductase I: METESE_36330.
13. Octanoyl-[acp] + Malonyl-[acyl-carrier protein] => 3-Oxodecanoyl-[acp]. Octanoyl-[acp] + Malonyl-[acyl-carrier protein] <=> 3-Oxodecanoyl-[acp] + CO2 + Acyl-carrier protein (R04960, EC 2.3.1.179). Catalysed by 3-oxoacyl-[acyl-carrier-protein] synthase II: fabF, METESE_26560.
14. 3-Oxodecanoyl-[acp] => (3R)-3-Hydroxydecanoyl-[acyl-carrier protein]. (3R)-3-Hydroxydecanoyl-[acyl-carrier protein] + NADP+ <=> 3-Oxodecanoyl-[acp] + NADPH (R04534, EC 1.1.1.100). Catalysed by 3-oxoacyl-[acyl-carrier protein] reductase: fabG_1, METESE_03280, fabG_2, METESE_10810, fabG_3, fabG_4.
15. (3R)-3-Hydroxydecanoyl-[acyl-carrier protein] => trans-Dec-2-enoyl-[acp]. (3R)-3-Hydroxydecanoyl-[acyl-carrier protein] <=> trans-Dec-2-enoyl-[acp] + H2O (R04535, EC 4.2.1.59). Catalysed by 3-hydroxyacyl-[acyl-carrier-protein] dehydratase: fabZ.
16. trans-Dec-2-enoyl-[acp] => Decanoyl-[acp]. Decanoyl-[acp] + NAD+ <=> trans-Dec-2-enoyl-[acp] + NADH + H+ (R04961, EC 1.3.1.9). Catalysed by enoyl-[acyl-carrier protein] reductase I: METESE_36330. Alternatively: Decanoyl-[acp] + NADP+ <=> trans-Dec-2-enoyl-[acp] + NADPH + H+ (R04962, EC 1.3.1.10). Catalysed by enoyl-[acyl-carrier protein] reductase I: METESE_36330.
17. Decanoyl-[acp] + Malonyl-[acyl-carrier protein] => 3-Oxododecanoyl-[acp]. Decanoyl-[acp] + Malonyl-[acyl-carrier protein] <=> 3-Oxododecanoyl-[acp] + CO2 + Acyl-carrier protein (R04963, EC 2.3.1.179). Catalysed by 3-oxoacyl-[acyl-carrier-protein] synthase II: fabF, METESE_26560.
18. 3-Oxododecanoyl-[acp] => (3R)-3-Hydroxydodecanoyl-[acyl-carrier protein]. (3R)-3-Hydroxydodecanoyl-[acyl-carrier protein] + NADP+ <=> 3-Oxododecanoyl-[acp] + NADPH + H+ (R04964, EC 1.1.1.100). Catalysed by 3-oxoacyl-[acyl-carrier protein] reductase: fabG_1, METESE_03280, fabG_2, METESE_10810, fabG_3, fabG_4.
19. (3R)-3-Hydroxydodecanoyl-[acyl-carrier protein] => trans-Dodec-2-enoyl-[acp]. (3R)-3-Hydroxydodecanoyl-[acyl-carrier protein] <=> trans-Dodec-2-enoyl-[acp] + H2O (R04965, EC 4.2.1.59). Catalysed by 3-hydroxyacyl-[acyl-carrier-protein] dehydratase: fabZ.
20. trans-Dodec-2-enoyl-[acp] => Dodecanoyl-[acyl-carrier protein]. Dodecanoyl-[acyl-carrier protein] + NAD+ <=> trans-Dodec-2-enoyl-[acp] + NADH + H+ (R04724, EC 1.3.1.9). Catalysed by enoyl-[acyl-carrier protein] reductase I: METESE_36330. Alternatively: Dodecanoyl-[acyl-carrier protein] + NADP+ <=> trans-Dodec-2-enoyl-[acp] + NADPH + H+ (R04725, EC 1.3.1.10). Catalysed by enoyl-[acyl-carrier protein] reductase I: METESE_36330.
21. Dodecanoyl-[acyl-carrier protein] + Malonyl-[acyl-carrier protein] => 3-Oxotetradecanoyl-[acp]. Dodecanoyl-[acyl-carrier protein] + Malonyl-[acyl-carrier protein] <=> 3-Oxotetradecanoyl-[acp] + CO2 + Acyl-carrier protein (R04726, EC 2.3.1.179). Catalysed by 3-oxoacyl-[acyl-carrier-protein] synthase II: fabF, METESE_26560.
22. 3-Oxotetradecanoyl-[acp] => (3R)-3-Hydroxytetradecanoyl-[acyl-carrier protein]. (3R)-3-Hydroxytetradecanoyl-[acyl-carrier protein] + NADP+ <=> 3-Oxotetradecanoyl-[acp] + NADPH + H+ (R04566, EC 1.1.1.100). Catalysed by 3-oxoacyl-[acyl-carrier protein] reductase: fabG_1, METESE_03280, fabG_2, METESE_10810, fabG_3, fabG_4.
23. (3R)-3-Hydroxytetradecanoyl-[acyl-carrier protein] => trans-Tetradec-2-enoyl-[acp]. (3R)-3-Hydroxytetradecanoyl-[acyl-carrier protein] <=> trans-Tetradec-2-enoyl-[acp] + H2O (R04568, EC 4.2.1.59). Catalysed by 3-hydroxyacyl-[acyl-carrier-protein] dehydratase: fabZ.
24. trans-Tetradec-2-enoyl-[acp] => Tetradecanoyl-[acp]. Tetradecanoyl-[acp] + NAD+ <=> trans-Tetradec-2-enoyl-[acp] + NADH + H+ (R04966, EC 1.3.1.9). Catalysed by enoyl-[acyl-carrier protein] reductase I: METESE_36330. Alternatively: Tetradecanoyl-[acp] + NADP+ <=> trans-Tetradec-2-enoyl-[acp] + NADPH + H+ (R04967, EC 1.3.1.10). Catalysed by enoyl-[acyl-carrier protein] reductase I: METESE_36330.
25. Tetradecanoyl-[acp] + Malonyl-[acyl-carrier protein] => 3-Oxohexadecanoyl-[acp]. Tetradecanoyl-[acp] + Malonyl-[acyl-carrier protein] <=> 3-Oxohexadecanoyl-[acp] + CO2 + Acyl-carrier protein (R04968, EC 2.3.1.179). Catalysed by 3-oxoacyl-[acyl-carrier-protein] synthase II: fabF, METESE_26560.
26. 3-Oxohexadecanoyl-[acp] => (3R)-3-Hydroxypalmitoyl-[acyl-carrier protein]. (3R)-3-Hydroxypalmitoyl-[acyl-carrier protein] + NADP+ <=> 3-Oxohexadecanoyl-[acp] + NADPH + H+ (R04543, EC 1.1.1.100). Catalysed by 3-oxoacyl-[acyl-carrier protein] reductase: fabG_1, METESE_03280, fabG_2, METESE_10810, fabG_3, fabG_4.
27. (3R)-3-Hydroxypalmitoyl-[acyl-carrier protein] => trans-Hexadec-2-enoyl-[acp]. (3R)-3-Hydroxypalmitoyl-[acyl-carrier protein] <=> trans-Hexadec-2-enoyl-[acp] + H2O (R04544, EC 4.2.1.59). Catalysed by 3-hydroxyacyl-[acyl-carrier-protein] dehydratase: fabZ.
28. trans-Hexadec-2-enoyl-[acp] => Hexadecanoyl-[acp]. Hexadecanoyl-[acp] + NAD+ <=> trans-Hexadec-2-enoyl-[acp] + NADH + H+ (R04969, EC 1.3.1.9). Catalysed by enoyl-[acyl-carrier protein] reductase I: METESE_36330. Alternatively: Hexadecanoyl-[acp] + NADP+ <=> trans-Hexadec-2-enoyl-[acp] + NADPH + H+ (R04970, EC 1.3.1.10). Catalysed by enoyl-[acyl-carrier protein] reductase I: METESE_36330.

beta-Oxidation (module M00087, complete in this genome)
1. Palmitoyl-CoA => trans-Hexadec-2-enoyl-CoA. Palmitoyl-CoA + FAD <=> trans-Hexadec-2-enoyl-CoA + FADH2 (R01279, EC 1.3.8.7, 1.3.99.-). Catalysed by acyl-CoA dehydrogenase: acd (METESE_14180); acyl-CoA dehydrogenase: METESE_28430.
2. trans-Hexadec-2-enoyl-CoA <=> (S)-3-Hydroxyhexadecanoyl-CoA. (S)-3-Hydroxyhexadecanoyl-CoA <=> trans-Hexadec-2-enoyl-CoA + H2O (R04738, EC 4.2.1.17). Catalysed by 3-hydroxyacyl-CoA dehydrogenase / enoyl-CoA hydratase / 3-hydroxybutyryl-CoA epimerase / enoyl-CoA isomerase: fadB (METESE_10300).
3. (S)-3-Hydroxyhexadecanoyl-CoA <=> 3-Oxopalmitoyl-CoA. (S)-3-Hydroxyhexadecanoyl-CoA + NAD+ <=> 3-Oxopalmitoyl-CoA + NADH + H+ (R04737, EC 1.1.1.35). Catalysed by 3-hydroxyacyl-CoA dehydrogenase / enoyl-CoA hydratase / 3-hydroxybutyryl-CoA epimerase / enoyl-CoA isomerase: fadB.
4. 3-Oxopalmitoyl-CoA <=> Tetradecanoyl-CoA + Acetyl-CoA. Tetradecanoyl-CoA + Acetyl-CoA <=> CoA + 3-Oxopalmitoyl-CoA (R03991, EC 2.3.1.16). Catalysed by acetyl-CoA acyltransferase: fadA (METESE_10290).
5. Tetradecanoyl-CoA => trans-Tetradec-2-enoyl-CoA. Tetradecanoyl-CoA + FAD <=> trans-Tetradec-2-enoyl-CoA + FADH2 (R03990, EC 1.3.8.7, 1.3.99.-). Catalysed by acyl-CoA dehydrogenase: acd; acyl-CoA dehydrogenase: METESE_28430.
6. trans-Tetradec-2-enoyl-CoA <=> (S)-3-Hydroxytetradecanoyl-CoA. (S)-3-Hydroxytetradecanoyl-CoA <=> trans-Tetradec-2-enoyl-CoA + H2O (R04740, EC 4.2.1.17). Catalysed by 3-hydroxyacyl-CoA dehydrogenase / enoyl-CoA hydratase / 3-hydroxybutyryl-CoA epimerase / enoyl-CoA isomerase: fadB.
7. (S)-3-Hydroxytetradecanoyl-CoA <=> 3-Oxotetradecanoyl-CoA. (S)-3-Hydroxytetradecanoyl-CoA + NAD+ <=> 3-Oxotetradecanoyl-CoA + NADH (R04739, EC 1.1.1.35). Catalysed by 3-hydroxyacyl-CoA dehydrogenase / enoyl-CoA hydratase / 3-hydroxybutyryl-CoA epimerase / enoyl-CoA isomerase: fadB.
8. 3-Oxotetradecanoyl-CoA <=> Lauroyl-CoA + Acetyl-CoA. Lauroyl-CoA + Acetyl-CoA <=> CoA + 3-Oxotetradecanoyl-CoA (R03858, EC 2.3.1.16). Catalysed by acetyl-CoA acyltransferase: fadA.
9. Lauroyl-CoA => 2-trans-Dodecenoyl-CoA. Lauroyl-CoA + FAD <=> 2-trans-Dodecenoyl-CoA + FADH2 (R03857, EC 1.3.8.7, 1.3.99.-). Catalysed by acyl-CoA dehydrogenase: acd; acyl-CoA dehydrogenase: METESE_28430.
10. 2-trans-Dodecenoyl-CoA <=> (S)-3-Hydroxydodecanoyl-CoA. (S)-3-Hydroxydodecanoyl-CoA <=> 2-trans-Dodecenoyl-CoA + H2O (R04170, EC 4.2.1.17). Catalysed by 3-hydroxyacyl-CoA dehydrogenase / enoyl-CoA hydratase / 3-hydroxybutyryl-CoA epimerase / enoyl-CoA isomerase: fadB.
11. (S)-3-Hydroxydodecanoyl-CoA <=> 3-Oxododecanoyl-CoA. (S)-3-Hydroxydodecanoyl-CoA + NAD+ <=> 3-Oxododecanoyl-CoA + NADH + H+ (R04741, EC 1.1.1.35). Catalysed by 3-hydroxyacyl-CoA dehydrogenase / enoyl-CoA hydratase / 3-hydroxybutyryl-CoA epimerase / enoyl-CoA isomerase: fadB.
12. 3-Oxododecanoyl-CoA <=> Decanoyl-CoA + Acetyl-CoA. Decanoyl-CoA + Acetyl-CoA <=> CoA + 3-Oxododecanoyl-CoA (R04742, EC 2.3.1.16). Catalysed by acetyl-CoA acyltransferase: fadA.
13. Decanoyl-CoA => trans-Dec-2-enoyl-CoA. Decanoyl-CoA + FAD <=> trans-Dec-2-enoyl-CoA + FADH2 (R04754, EC 1.3.8.7, 1.3.99.-). Catalysed by acyl-CoA dehydrogenase: acd; acyl-CoA dehydrogenase: METESE_28430.
14. trans-Dec-2-enoyl-CoA <=> (S)-Hydroxydecanoyl-CoA. (S)-Hydroxydecanoyl-CoA <=> trans-Dec-2-enoyl-CoA + H2O (R04744, EC 4.2.1.17). Catalysed by 3-hydroxyacyl-CoA dehydrogenase / enoyl-CoA hydratase / 3-hydroxybutyryl-CoA epimerase / enoyl-CoA isomerase: fadB.
15. (S)-Hydroxydecanoyl-CoA <=> 3-Oxodecanoyl-CoA. Reaction R04743. No gene is listed for this step.
16. 3-Oxodecanoyl-CoA <=> Octanoyl-CoA + Acetyl-CoA. Octanoyl-CoA + Acetyl-CoA <=> CoA + 3-Oxodecanoyl-CoA (R03778, EC 2.3.1.16). Catalysed by acetyl-CoA acyltransferase: fadA.
17. Octanoyl-CoA => trans-Oct-2-enoyl-CoA. Octanoyl-CoA + FAD <=> trans-Oct-2-enoyl-CoA + FADH2 (R03777, EC 1.3.8.7, 1.3.99.-). Catalysed by acyl-CoA dehydrogenase: acd; acyl-CoA dehydrogenase: METESE_28430.
18. trans-Oct-2-enoyl-CoA <=> (S)-3-Hydroxyoctanoyl-CoA. (S)-3-Hydroxyoctanoyl-CoA <=> trans-Oct-2-enoyl-CoA + H2O (R04746, EC 4.2.1.17). Catalysed by 3-hydroxyacyl-CoA dehydrogenase / enoyl-CoA hydratase / 3-hydroxybutyryl-CoA epimerase / enoyl-CoA isomerase: fadB.
19. (S)-3-Hydroxyoctanoyl-CoA <=> 3-Oxooctanoyl-CoA. (S)-3-Hydroxyoctanoyl-CoA + NAD+ <=> 3-Oxooctanoyl-CoA + NADH + H+ (R04745, EC 1.1.1.35). Catalysed by 3-hydroxyacyl-CoA dehydrogenase / enoyl-CoA hydratase / 3-hydroxybutyryl-CoA epimerase / enoyl-CoA isomerase: fadB.
20. 3-Oxooctanoyl-CoA <=> Hexanoyl-CoA + Acetyl-CoA. Hexanoyl-CoA + Acetyl-CoA <=> CoA + 3-Oxooctanoyl-CoA (R04747, EC 2.3.1.16). Catalysed by acetyl-CoA acyltransferase: fadA.
21. Hexanoyl-CoA => trans-Hex-2-enoyl-CoA. Hexanoyl-CoA + FAD <=> trans-Hex-2-enoyl-CoA + FADH2 (R04751, EC 1.3.8.1, 1.3.8.7, 1.3.99.-). Catalysed by butyryl-CoA dehydrogenase: METESE_04180, METESE_10630; acyl-CoA dehydrogenase: acd; acyl-CoA dehydrogenase: METESE_28430.
22. trans-Hex-2-enoyl-CoA <=> (S)-Hydroxyhexanoyl-CoA. (S)-Hydroxyhexanoyl-CoA <=> trans-Hex-2-enoyl-CoA + H2O (R04749, EC 4.2.1.17). Catalysed by 3-hydroxyacyl-CoA dehydrogenase / enoyl-CoA hydratase / 3-hydroxybutyryl-CoA epimerase / enoyl-CoA isomerase: fadB.
23. (S)-Hydroxyhexanoyl-CoA <=> 3-Oxohexanoyl-CoA. (S)-Hydroxyhexanoyl-CoA + NAD+ <=> 3-Oxohexanoyl-CoA + NADH + H+ (R04748, EC 1.1.1.35). Catalysed by 3-hydroxyacyl-CoA dehydrogenase / enoyl-CoA hydratase / 3-hydroxybutyryl-CoA epimerase / enoyl-CoA isomerase: fadB.
24. 3-Oxohexanoyl-CoA <=> Butanoyl-CoA + Acetyl-CoA. Acetyl-CoA + Butanoyl-CoA <=> CoA + 3-Oxohexanoyl-CoA (R01177, EC 2.3.1.16, 2.3.1.9). Catalysed by acetyl-CoA C-acetyltransferase: METESE_04120, METESE_24950; acetyl-CoA acyltransferase: fadA.
25. Butanoyl-CoA <=> Crotonoyl-CoA. Butanoyl-CoA + FAD <=> FADH2 + Crotonoyl-CoA (R01175, EC 1.3.8.1, 1.3.8.7, 1.3.99.-). Catalysed by butyryl-CoA dehydrogenase: METESE_04180, METESE_10630; acyl-CoA dehydrogenase: acd; acyl-CoA dehydrogenase: METESE_28430.
26. Crotonoyl-CoA <=> (S)-3-Hydroxybutanoyl-CoA. (S)-3-Hydroxybutanoyl-CoA <=> Crotonoyl-CoA + H2O (R03026, EC 4.2.1.17). Catalysed by 3-hydroxyacyl-CoA dehydrogenase / enoyl-CoA hydratase / 3-hydroxybutyryl-CoA epimerase / enoyl-CoA isomerase: fadB.
27. (S)-3-Hydroxybutanoyl-CoA <=> Acetoacetyl-CoA. (S)-3-Hydroxybutanoyl-CoA + NAD+ <=> Acetoacetyl-CoA + NADH + H+ (R01975, EC 1.1.1.35). Catalysed by 3-hydroxyacyl-CoA dehydrogenase / enoyl-CoA hydratase / 3-hydroxybutyryl-CoA epimerase / enoyl-CoA isomerase: fadB.
28. Acetoacetyl-CoA <=> Acetyl-CoA. 2 Acetyl-CoA <=> CoA + Acetoacetyl-CoA (R00238, EC 2.3.1.16, 2.3.1.9). Catalysed by acetyl-CoA C-acetyltransferase: METESE_04120, METESE_24950; acetyl-CoA acyltransferase: fadA.

Fatty acid biosynthesis, initiation (module M00082, complete in this genome)
1. Acetyl-CoA => Malonyl-CoA. ATP + Acetyl-CoA + HCO3- <=> ADP + Orthophosphate + Malonyl-CoA (R00742, EC 6.4.1.2). Catalysed by acetyl-CoA carboxylase, biotin carboxylase subunit: METESE_04160, accC (METESE_07280), METESE_14550; acetyl-CoA carboxylase carboxyl transferase subunit alpha: accA (METESE_19560); acetyl-CoA carboxylase carboxyl transferase subunit beta: accD (METESE_37920); acetyl-CoA carboxylase biotin carboxyl carrier protein: METESE_07290.
2. Malonyl-CoA => Malonyl-[acyl-carrier protein]. Malonyl-CoA + Acyl-carrier protein <=> CoA + Malonyl-[acyl-carrier protein] (R01626, EC 2.3.1.39). Catalysed by [acyl-carrier-protein] S-malonyltransferase: fabD-2 (METESE_06590).
3. From the substrate of step 1: Acetyl-CoA => Acetyl-[acyl-carrier protein]. Reaction R01624. No gene is listed for this step.
4. Acetyl-[acyl-carrier protein] + Malonyl-[acyl-carrier protein] => Acetoacetyl-[acp]. Reaction R04355 (fabF, METESE_26560), as in step 1 of module M00083.
  Alternative to steps 3-4: Acetyl-CoA + Malonyl-[acyl-carrier protein] => Acetoacetyl-[acp]. Acetyl-CoA + Malonyl-[acyl-carrier protein] <=> Acetoacetyl-[acp] + CoA + CO2 (R10707, EC 2.3.1.180). Catalysed by 3-oxoacyl-[acyl-carrier-protein] synthase III: METESE_15870, fabH_1 (METESE_24900), fabH_2 (METESE_24940), METESE_36410.

Further reactions
  Hexadecanoic acid => Palmitoyl-CoA. ATP + Hexadecanoic acid + CoA <=> AMP + Palmitoyl-CoA + Diphosphate (R01280, EC 6.2.1.3). Catalysed by long-chain-fatty-acid---CoA ligase: METESE_10310, METESE_10440, METESE_11590, METESE_24860.
  Hexadecanoyl-[acp] => 3-Oxostearoyl-[acp]. Hexadecanoyl-[acp] + Malonyl-[acyl-carrier protein] <=> 3-Oxostearoyl-[acp] + Acyl-carrier protein + CO2 (R07762, EC 2.3.1.179). Catalysed by 3-oxoacyl-[acyl-carrier-protein] synthase II: fabF, METESE_26560.
  3-Oxostearoyl-[acp] => (3R)-3-Hydroxyoctadecanoyl-[acyl-carrier protein]. 3-Oxostearoyl-[acp] + NADPH + H+ <=> (3R)-3-Hydroxyoctadecanoyl-[acyl-carrier protein] + NADP+ (R07763, EC 1.1.1.100). Catalysed by 3-oxoacyl-[acyl-carrier protein] reductase: fabG_1, METESE_03280, fabG_2, METESE_10810, fabG_3, fabG_4.
  (3R)-3-Hydroxyoctadecanoyl-[acyl-carrier protein] => (2E)-Octadecenoyl-[acp]. (3R)-3-Hydroxyoctadecanoyl-[acyl-carrier protein] <=> (2E)-Octadecenoyl-[acp] + H2O (R07764, EC 2.3.1.-, 4.2.1.-). Catalysed by 3-hydroxyacyl-[acyl-carrier-protein] dehydratase: fabZ.
  (2E)-Octadecenoyl-[acp] => Octadecanoyl-[acyl-carrier protein]. (2E)-Octadecenoyl-[acp] + NADH + H+ <=> Octadecanoyl-[acyl-carrier protein] + NAD+ (R07765, EC 1.3.1.9). Catalysed by enoyl-[acyl-carrier protein] reductase I: METESE_36330.
  Links Stearoyl-CoA and Oleoyl-CoA. Stearoyl-CoA + 2 Ferrocytochrome b5 + Oxygen + 2 H+ <=> Oleoyl-CoA + 2 Ferricytochrome b5 + 2 H2O (R02222, EC 1.14.19.1). Catalysed by stearoyl-CoA desaturase (Delta-9 desaturase): METESE_25170, METESE_30390.

Modules complete in this genome
  beta-Oxidation, acyl-CoA synthesis (M00086)
  Fatty acid biosynthesis, initiation (M00082)
  Fatty acid biosynthesis, elongation (M00083)
  beta-Oxidation (M00087)
